Tyrosine metabolism - Pseudomonas oryzihabitans USDA-ARS-USMARC-56511
KEGG pathway por00350
Organism: Pseudomonas oryzihabitans USDA-ARS-USMARC-56511 (Prokaryotes > Bacteria > other Gammaproteobacteria > Pseudomonas)
Projected from a reference pathway through KEGG orthologs, so not all of it need apply to this organism.
Class: Metabolism > Amino acid metabolism

Tyrosine degradation, tyrosine => homogentisate (module M00044, complete in this genome)
Step 1: L-Tyrosine <=> 3-(4-Hydroxyphenyl)pyruvate. L-Tyrosine + 2-Oxoglutarate <=> 3-(4-Hydroxyphenyl)pyruvate + L-Glutamate (R00734, EC 2.6.1.1, 2.6.1.57, 2.6.1.9). Catalysed by aspartate aminotransferase: APT59_05455; histidinol-phosphate aminotransferase: APT59_06070, APT59_14845; aromatic-amino-acid transaminase: APT59_12920, APT59_14865.
Step 2: 3-(4-Hydroxyphenyl)pyruvate => Homogentisate. 3-(4-Hydroxyphenyl)pyruvate + Oxygen <=> Homogentisate + CO2 (R02521, EC 1.13.11.27). Catalysed by 4-hydroxyphenylpyruvate dioxygenase: APT59_10510.
Step 3: Homogentisate => 4-Maleylacetoacetate. Homogentisate + Oxygen <=> 4-Maleylacetoacetate (R02519, EC 1.13.11.5). Catalysed by homogentisate 1,2-dioxygenase: APT59_10480.
Step 4: 4-Maleylacetoacetate <=> 4-Fumarylacetoacetate (R03181, EC 5.2.1.2). Catalysed by maleylacetoacetate isomerase: APT59_10505.
Step 5: 4-Fumarylacetoacetate => Acetoacetate + Fumarate. Acetoacetate + Fumarate <=> 4-Fumarylacetoacetate + H2O (R01364, EC 3.7.1.2). Catalysed by fumarylacetoacetase: APT59_10485.

Further reactions
- Tyramine => 4-Hydroxyphenylacetaldehyde. Tyramine + H2O + Oxygen <=> 4-Hydroxyphenylacetaldehyde + Ammonia + Hydrogen peroxide (R02382, EC 1.4.3.4). Catalysed by monoamine oxidase: APT59_03455.
- 2,4-Dihydroxyhept-2-enedioate => Succinate semialdehyde. Succinate semialdehyde + Pyruvate <=> 2,4-Dihydroxyhept-2-enedioate (R01647, EC 4.1.2.52). Catalysed by 4-hydroxy-2-oxoheptanedioate aldolase: APT59_11880.
- Succinate semialdehyde => Succinate. Succinate semialdehyde + NAD+ + H2O <=> Succinate + NADH + H+ (R00713, EC 1.2.1.16). Catalysed by succinate-semialdehyde dehydrogenase / glutarate-semialdehyde dehydrogenase: gabD (APT59_10615), gabD (APT59_11900), gabD (APT59_18150).
- Succinate semialdehyde => Succinate. Succinate semialdehyde + NADP+ + H2O <=> Succinate + NADPH + H+ (R00714, EC 1.2.1.16, 1.2.1.79). Catalysed by succinate-semialdehyde dehydrogenase / glutarate-semialdehyde dehydrogenase: gabD.
- Dopamine => 3,4-Dihydroxyphenylacetaldehyde. Dopamine + H2O + Oxygen <=> 3,4-Dihydroxyphenylacetaldehyde + Ammonia + Hydrogen peroxide (R04300, EC 1.4.3.4). Catalysed by monoamine oxidase: APT59_03455.
- 3-Methoxytyramine => 3-Methoxy-4-hydroxyphenylacetaldehyde. 3-Methoxytyramine + H2O + Oxygen <=> 3-Methoxy-4-hydroxyphenylacetaldehyde + Hydrogen peroxide + Ammonia (R04890, EC 1.4.3.4). Catalysed by monoamine oxidase: APT59_03455.
- L-Noradrenaline => 3,4-Dihydroxymandelaldehyde. L-Noradrenaline + H2O + Oxygen <=> 3,4-Dihydroxymandelaldehyde + Ammonia + Hydrogen peroxide (R02532, EC 1.4.3.4). Catalysed by monoamine oxidase: APT59_03455.
- L-Normetanephrine => 3-Methoxy-4-hydroxyphenylglycolaldehyde. L-Normetanephrine + H2O + Oxygen <=> 3-Methoxy-4-hydroxyphenylglycolaldehyde + Ammonia + Hydrogen peroxide (R04893, EC 1.4.3.4). Catalysed by monoamine oxidase: APT59_03455.
- L-Adrenaline => 3,4-Dihydroxymandelaldehyde. L-Adrenaline + H2O + Oxygen <=> 3,4-Dihydroxymandelaldehyde + Methylamine + Hydrogen peroxide (R02919, EC 1.4.3.4). Catalysed by monoamine oxidase: APT59_03455.
- L-Metanephrine => 3-Methoxy-4-hydroxyphenylglycolaldehyde. L-Metanephrine + H2O + Oxygen <=> 3-Methoxy-4-hydroxyphenylglycolaldehyde + Hydrogen peroxide + Methylamine (R04894, EC 1.4.3.4). Catalysed by monoamine oxidase: APT59_03455.
- 3,4-Dihydroxyphenylethyleneglycol <=> 3,4-Dihydroxymandelaldehyde. 3,4-Dihydroxyphenylethyleneglycol + NAD+ <=> 3,4-Dihydroxymandelaldehyde + NADH + H+ (R04880, EC 1.1.1.1). Catalysed by alcohol dehydrogenase: APT59_18550; S-(hydroxymethyl)glutathione dehydrogenase / alcohol dehydrogenase: APT59_06240; alcohol dehydrogenase, propanol-preferring: APT59_18550, APT59_19780.

Compounds on the reference map, across all species
Pyruvate; Succinate; L-Tyrosine; Fumarate; Phenol; Acetoacetate; Succinate semialdehyde; 3,4-Dihydroxy-L-phenylalanine; Tyramine; Hydroquinone; Homogentisate; L-Noradrenaline; 2,5-Dihydroxybenzoate; 4-Hydroxyphenylacetate; L-Adrenaline; 4-Coumarate; Dopaquinone; 4-Maleylacetoacetate; 3,5-Diiodo-L-tyrosine; 4-Fumarylacetoacetate; 3,4-Dihydroxyphenylacetate; 3-(4-Hydroxyphenyl)pyruvate; Maleic acid; L-Dopachrome; Thyroxine; Rosmarinate; Maleylpyruvate; N-Methyltyramine; Triiodothyronine; 3-Fumarylpyruvate; 3-Iodo-L-tyrosine; 2-Oxohept-3-enedioate; 4-Chlorophenylacetate; Dopamine; 4-Hydroxyphenylacetaldehyde; (R)-3-(4-Hydroxyphenyl)lactate; 3,4-Dihydroxyphenylacetaldehyde; 3-(3,4-Dihydroxyphenyl)pyruvate; 5-Carboxy-2-oxohept-3-enedioate; 5,6-Dihydroxyindole-2-carboxylate; 5-Carboxymethyl-2-hydroxymuconate; 3-Amino-3-(4-hydroxyphenyl)propanoate; 2-Hydroxy-5-carboxymethylmuconate semialdehyde; 4-(L-Alanin-3-yl)-2-hydroxy-cis,cis-muconate 6-semialdehyde; 5-(L-Alanin-3-yl)-2-hydroxy-cis,cis-muconate 6-semialdehyde; 4-Hydroxyphenylacetyl-CoA; 2-Hydroxy-3-(4-hydroxyphenyl)propenoate; 3,4-Dihydroxyphenylethyleneglycol; 3,4-Dihydroxymandelaldehyde; 5,6-Dihydroxyindole; Indole-5,6-quinone; 3,4-Dihydroxymandelate; 3-Methoxy-4-hydroxyphenylacetaldehyde; Homovanillate; 3-Methoxy-4-hydroxyphenylglycolaldehyde; 3-Methoxy-4-hydroxymandelate; Gentisate aldehyde; 3-Methoxytyramine; L-Metanephrine; L-Normetanephrine; 3-Hydroxyphenylacetate; 3-Methoxy-4-hydroxyphenylethyleneglycol; 4-Hydroxyphenylacetylglutamic acid; p-Hydroxyphenylacetylglycine; 2-Hydroxyhepta-2,4-dienedioate; 2-Carboxy-2,3-dihydro-5,6-dihydroxyindole; 4-Hydroxyphenylethanol; Salidroside; Stizolobate; Stizolobinate; Hordenine; 2,4-Dihydroxyhept-2-enedioate; 3,4-Dihydroxyphenylpropanoate; Cysteinyldopa; Phaeomelanin; Eumelanin; 5,6-Indolequinone-2-carboxylic acid; (R)-3-(3,4-Dihydroxyphenyl)lactate

Modules complete in this genome
- Tyrosine degradation, tyrosine => homogentisate (M00044)

Related pathways
- Citrate cycle (TCA cycle); Phenylalanine metabolism; Phenylalanine, tyrosine and tryptophan biosynthesis; Pyruvate metabolism; Butanoate metabolism
